# Biosynthesis of secondary metabolites - Leptodesmis sichuanensis (part 1 of 3)
KEGG pathway lsc01110
Organism: Leptodesmis sichuanensis (Prokaryotes > Bacteria > Cyanobacteriota > Leptodesmis)
Genes are placed on KEGG's reference pathway by orthology. The organism may not use every step.
Class: Pathway map

## Lycopene biosynthesis, geranylgeranyl-PP => lycopene (module M00097, complete in this genome)
(1) Geranylgeranyl diphosphate <=> Prephytoene diphosphate. 2 Geranylgeranyl diphosphate <=> Diphosphate + Prephytoene diphosphate (R02065, EC 2.5.1.32). Catalysed by 15-cis-phytoene synthase: KIK02_13670.
(2) Prephytoene diphosphate <=> 15-cis-Phytoene. Prephytoene diphosphate <=> Diphosphate + 15-cis-Phytoene (R04218, EC 2.5.1.32). Catalysed by 15-cis-phytoene synthase: KIK02_13670.
(3) 15-cis-Phytoene <=> 15,9'-dicis-Phytofluene. 15-cis-Phytoene + Plastoquinone <=> 15,9'-dicis-Phytofluene + Plastoquinol (R09653, EC 1.3.5.5). Catalysed by 15-cis-phytoene desaturase: pds (KIK02_13675).
(4) 15,9'-dicis-Phytofluene <=> 9,15,9'-tricis-zeta-Carotene. 15,9'-dicis-Phytofluene + Plastoquinone <=> 9,15,9'-tricis-zeta-Carotene + Plastoquinol (R09654, EC 1.3.5.5). Catalysed by 15-cis-phytoene desaturase: pds.
(5) 9,15,9'-tricis-zeta-Carotene <=> 9,9'-dicis-zeta-Carotene (R09655, EC 5.2.1.12). Catalysed by zeta-carotene isomerase: KIK02_09165.
(6) 9,9'-dicis-zeta-Carotene <=> 7,9,9'-tricis-Neurosporene. 9,9'-dicis-zeta-Carotene + Quinone <=> 7,9,9'-tricis-Neurosporene + Hydroquinone (R09656, EC 1.3.5.6). Catalysed by zeta-carotene desaturase: zds (KIK02_22960).
(7) 7,9,9'-tricis-Neurosporene <=> 7,9,7',9'-tetracis-Lycopene. 7,9,9'-tricis-Neurosporene + Quinone <=> 7,9,7',9'-tetracis-Lycopene + Hydroquinone (R09658, EC 1.3.5.6). Catalysed by zeta-carotene desaturase: zds.
(8) 7,9,7',9'-tetracis-Lycopene <=> Lycopene (R07512, EC 5.2.1.13). Catalysed by prolycopene isomerase: crtH (KIK02_22195).
(9) From the product of step 2: 15-cis-Phytoene <=> all-trans-Phytofluene. Reaction R09692. No gene is listed for this step.
(10) all-trans-Phytofluene <=> all-trans-zeta-Carotene. all-trans-Phytofluene + Acceptor <=> all-trans-zeta-Carotene + Reduced acceptor (R04787, EC 1.3.5.5). Catalysed by 15-cis-phytoene desaturase: pds.
(11) all-trans-zeta-Carotene <=> all-trans-Neurosporene. all-trans-zeta-Carotene + Reduced acceptor + Oxygen <=> all-trans-Neurosporene + 2 H2O + Acceptor (R04798, EC 1.3.5.6). Catalysed by zeta-carotene desaturase: zds.
(12) all-trans-Neurosporene <=> Lycopene. all-trans-Neurosporene + Reduced acceptor + Oxygen <=> Lycopene + Acceptor + 2 H2O (R04800, EC 1.3.5.6). Catalysed by zeta-carotene desaturase: zds.

## Valine/isoleucine biosynthesis, pyruvate => valine / 2-oxobutanoate => isoleucine (module M00019, complete in this genome)
(1) Pyruvate <=> (S)-2-Acetolactate. (S)-2-Acetolactate + CO2 <=> 2 Pyruvate (R00226, EC 2.2.1.6). Catalysed by acetolactate synthase I/II/III large subunit: KIK02_16185, ilvB (KIK02_22735); acetolactate synthase I/III small subunit: ilvN (KIK02_07270).
(2) (S)-2-Acetolactate <=> 3-Hydroxy-3-methyl-2-oxobutanoic acid (R05071, EC 1.1.1.86). Catalysed by ketol-acid reductoisomerase: ilvC (KIK02_13715).
(3) 3-Hydroxy-3-methyl-2-oxobutanoic acid <=> (R)-2,3-Dihydroxy-3-methylbutanoate. (R)-2,3-Dihydroxy-3-methylbutanoate + NADP+ <=> 3-Hydroxy-3-methyl-2-oxobutanoic acid + NADPH + H+ (R04440, EC 1.1.1.86). Catalysed by ketol-acid reductoisomerase: ilvC.
Alternative to steps 2-3: (S)-2-Acetolactate => (R)-2,3-Dihydroxy-3-methylbutanoate. (R)-2,3-Dihydroxy-3-methylbutanoate + NADP+ <=> (S)-2-Acetolactate + NADPH + H+ (R04439, EC 1.1.1.86). Catalysed by ketol-acid reductoisomerase: ilvC.
(4) (R)-2,3-Dihydroxy-3-methylbutanoate <=> 3-Methyl-2-oxobutanoic acid. (R)-2,3-Dihydroxy-3-methylbutanoate <=> 3-Methyl-2-oxobutanoic acid + H2O (R04441, EC 4.2.1.9). Catalysed by dihydroxy-acid dehydratase: ilvD (KIK02_00600).
(5) 3-Methyl-2-oxobutanoic acid <=> L-Valine. L-Valine + 2-Oxoglutarate <=> 3-Methyl-2-oxobutanoic acid + L-Glutamate (R01214, EC 2.6.1.42). Catalysed by branched-chain amino acid aminotransferase: KIK02_16230.
(6) New starting compound: 2-Oxobutanoate <=> (S)-2-Aceto-2-hydroxybutanoate. Pyruvate + 2-Oxobutanoate <=> (S)-2-Aceto-2-hydroxybutanoate + CO2 (R08648, EC 2.2.1.6). Catalysed by acetolactate synthase I/II/III large subunit: KIK02_16185, ilvB; acetolactate synthase I/III small subunit: ilvN.
(7) (S)-2-Aceto-2-hydroxybutanoate <=> (R)-3-Hydroxy-3-methyl-2-oxopentanoate (R05069, EC 1.1.1.86). Catalysed by ketol-acid reductoisomerase: ilvC.
(8) (R)-3-Hydroxy-3-methyl-2-oxopentanoate <=> (R)-2,3-Dihydroxy-3-methylpentanoate. (R)-2,3-Dihydroxy-3-methylpentanoate + NADP+ <=> (R)-3-Hydroxy-3-methyl-2-oxopentanoate + NADPH + H+ (R05068, EC 1.1.1.86). Catalysed by ketol-acid reductoisomerase: ilvC.
(9) (R)-2,3-Dihydroxy-3-methylpentanoate <=> (S)-3-Methyl-2-oxopentanoic acid. (R)-2,3-Dihydroxy-3-methylpentanoate <=> (S)-3-Methyl-2-oxopentanoic acid + H2O (R05070, EC 4.2.1.9). Catalysed by dihydroxy-acid dehydratase: ilvD.
(10) (S)-3-Methyl-2-oxopentanoic acid <=> L-Isoleucine. L-Isoleucine + 2-Oxoglutarate <=> (S)-3-Methyl-2-oxopentanoic acid + L-Glutamate (R02199, EC 2.6.1.42). Catalysed by branched-chain amino acid aminotransferase: KIK02_16230.

## Heme biosynthesis, plants and bacteria, glutamate => heme (module M00121, complete in this genome)
(1) L-Glutamate <=> L-Glutamyl-tRNA(Glu). tRNA(Glu) + L-Glutamate + ATP <=> L-Glutamyl-tRNA(Glu) + Diphosphate + AMP (R05578, EC 6.1.1.17). Catalysed by glutamyl-tRNA synthetase: KIK02_05450.
(2) L-Glutamyl-tRNA(Glu) <=> (S)-4-Amino-5-oxopentanoate. L-Glutamyl-tRNA(Glu) + NADPH + H+ <=> (S)-4-Amino-5-oxopentanoate + tRNA(Glu) + NADP+ (R04109, EC 1.2.1.70). Catalysed by glutamyl-tRNA reductase: KIK02_23190.
(3) (S)-4-Amino-5-oxopentanoate <=> 5-Aminolevulinate. 5-Aminolevulinate <=> (S)-4-Amino-5-oxopentanoate (R02272, EC 5.4.3.8). Catalysed by glutamate-1-semialdehyde 2,1-aminomutase: hemL (KIK02_07395).
(4) 5-Aminolevulinate <=> Porphobilinogen. 2 5-Aminolevulinate <=> Porphobilinogen + 2 H2O (R00036, EC 4.2.1.24). Catalysed by porphobilinogen synthase: hemB (KIK02_21475).
(5) Porphobilinogen <=> Hydroxymethylbilane. 4 Porphobilinogen + H2O <=> Hydroxymethylbilane + 4 Ammonia (R00084, EC 2.5.1.61). Catalysed by hydroxymethylbilane synthase: hemC (KIK02_08670).
(6) Hydroxymethylbilane <=> Uroporphyrinogen III. Hydroxymethylbilane <=> Uroporphyrinogen III + H2O (R03165, EC 4.2.1.75). Catalysed by uroporphyrinogen III methyltransferase / synthase: cobA (KIK02_03925).
(7) Uroporphyrinogen III <=> Coproporphyrinogen III. Uroporphyrinogen III <=> Coproporphyrinogen III + 4 CO2 (R03197, EC 4.1.1.37). Catalysed by uroporphyrinogen decarboxylase: hemE (KIK02_19950), hemE (KIK02_22985).
(8) Coproporphyrinogen III <=> Protoporphyrinogen IX. Coproporphyrinogen III + Oxygen <=> Protoporphyrinogen IX + 2 CO2 + 2 H2O (R03220, EC 1.3.3.3). Catalysed by coproporphyrinogen III oxidase: hemF (KIK02_06445). Alternatively: Coproporphyrinogen III + 2 S-Adenosyl-L-methionine <=> Protoporphyrinogen IX + 2 CO2 + 2 L-Methionine + 2 5'-Deoxyadenosine (R06895, EC 1.3.98.3). Catalysed by oxygen-independent coproporphyrinogen III oxidase: hemN (KIK02_06930).
(9) Protoporphyrinogen IX => Protoporphyrin. Protoporphyrinogen IX + 3 Acceptor <=> Protoporphyrin + 3 Reduced acceptor (R12605, EC 1.3.99.-). Catalysed by protoporphyrinogen IX oxidase: hemJ (KIK02_07475).
(10) Protoporphyrin <=> Heme. Protoporphyrin + Fe2+ <=> Heme + 2 H+ (R00310, EC 4.98.1.1). Catalysed by protoporphyrin/coproporphyrin ferrochelatase: KIK02_00540, hemH (KIK02_07300).

## C5 isoprenoid biosynthesis, non-mevalonate pathway (module M00096, complete in this genome)
(1) D-Glyceraldehyde 3-phosphate + Pyruvate <=> 1-Deoxy-D-xylulose 5-phosphate. Pyruvate + D-Glyceraldehyde 3-phosphate <=> 1-Deoxy-D-xylulose 5-phosphate + CO2 (R05636, EC 2.2.1.7). Catalysed by 1-deoxy-D-xylulose-5-phosphate synthase: dxs (KIK02_16245).
(2) 1-Deoxy-D-xylulose 5-phosphate <=> 2-C-Methyl-D-erythritol 4-phosphate. 2-C-Methyl-D-erythritol 4-phosphate + NADP+ <=> 1-Deoxy-D-xylulose 5-phosphate + NADPH + H+ (R05688, EC 1.1.1.267). Catalysed by 1-deoxy-D-xylulose-5-phosphate reductoisomerase: dxr (KIK02_09665).
(3) 2-C-Methyl-D-erythritol 4-phosphate <=> 4-(Cytidine 5'-diphospho)-2-C-methyl-D-erythritol. 2-C-Methyl-D-erythritol 4-phosphate + CTP <=> 4-(Cytidine 5'-diphospho)-2-C-methyl-D-erythritol + Diphosphate (R05633, EC 2.7.7.60). Catalysed by 2-C-methyl-D-erythritol 4-phosphate cytidylyltransferase: ispD (KIK02_10775).
(4) 4-(Cytidine 5'-diphospho)-2-C-methyl-D-erythritol <=> 2-Phospho-4-(cytidine 5'-diphospho)-2-C-methyl-D-erythritol. 4-(Cytidine 5'-diphospho)-2-C-methyl-D-erythritol + ATP <=> 2-Phospho-4-(cytidine 5'-diphospho)-2-C-methyl-D-erythritol + ADP (R05634, EC 2.7.1.148). Catalysed by 4-diphosphocytidyl-2-C-methyl-D-erythritol kinase: KIK02_16555.
(5) 2-Phospho-4-(cytidine 5'-diphospho)-2-C-methyl-D-erythritol <=> 2-C-Methyl-D-erythritol 2,4-cyclodiphosphate. 2-Phospho-4-(cytidine 5'-diphospho)-2-C-methyl-D-erythritol <=> 2-C-Methyl-D-erythritol 2,4-cyclodiphosphate + CMP (R05637, EC 4.6.1.12). Catalysed by 2-C-methyl-D-erythritol 2,4-cyclodiphosphate synthase: ispF (KIK02_12875).
(6) 2-C-Methyl-D-erythritol 2,4-cyclodiphosphate <=> 1-Hydroxy-2-methyl-2-butenyl 4-diphosphate. 2-C-Methyl-D-erythritol 2,4-cyclodiphosphate + 2 Reduced ferredoxin <=> 1-Hydroxy-2-methyl-2-butenyl 4-diphosphate + H2O + 2 Oxidized ferredoxin (R08689, EC 1.17.7.1). Catalysed by (E)-4-hydroxy-3-methylbut-2-enyl-diphosphate synthase: ispG (KIK02_15460). Alternatively: 1-Hydroxy-2-methyl-2-butenyl 4-diphosphate + H2O + Oxidized flavodoxin <=> 2-C-Methyl-D-erythritol 2,4-cyclodiphosphate + Reduced flavodoxin (R10859, EC 1.17.7.3). Catalysed by (E)-4-hydroxy-3-methylbut-2-enyl-diphosphate synthase: ispG.
(7) 1-Hydroxy-2-methyl-2-butenyl 4-diphosphate <=> Isopentenyl diphosphate. 1-Hydroxy-2-methyl-2-butenyl 4-diphosphate + 2 Reduced ferredoxin + 2 H+ <=> Isopentenyl diphosphate + 2 Oxidized ferredoxin + H2O (R05884, EC 1.17.7.4). Catalysed by 4-hydroxy-3-methylbut-2-en-1-yl diphosphate reductase: KIK02_09140.
(8) Isopentenyl diphosphate <=> Dimethylallyl diphosphate (R01123, EC 5.3.3.2). Catalysed by isopentenyl-diphosphate Delta-isomerase: fni (KIK02_20730).

## Lysine biosynthesis, DAP aminotransferase pathway, aspartate => lysine (module M00527, complete in this genome)
(1) L-Aspartate <=> 4-Phospho-L-aspartate. ATP + L-Aspartate <=> ADP + 4-Phospho-L-aspartate (R00480, EC 2.7.2.4). Catalysed by aspartate kinase: KIK02_05970.
(2) 4-Phospho-L-aspartate <=> L-Aspartate 4-semialdehyde. L-Aspartate 4-semialdehyde + Orthophosphate + NADP+ <=> 4-Phospho-L-aspartate + NADPH + H+ (R02291, EC 1.2.1.11). Catalysed by aspartate-semialdehyde dehydrogenase: KIK02_21005.
(3) L-Aspartate 4-semialdehyde <=> (2S,4S)-4-Hydroxy-2,3,4,5-tetrahydrodipicolinate. L-Aspartate 4-semialdehyde + Pyruvate <=> (2S,4S)-4-Hydroxy-2,3,4,5-tetrahydrodipicolinate + H2O (R10147, EC 4.3.3.7). Catalysed by 4-hydroxy-tetrahydrodipicolinate synthase: dapA (KIK02_21000).
(4) (2S,4S)-4-Hydroxy-2,3,4,5-tetrahydrodipicolinate <=> 2,3,4,5-Tetrahydrodipicolinate. 2,3,4,5-Tetrahydrodipicolinate + NAD+ + H2O <=> (2S,4S)-4-Hydroxy-2,3,4,5-tetrahydrodipicolinate + NADH + H+ (R04198, EC 1.17.1.8). Catalysed by 4-hydroxy-tetrahydrodipicolinate reductase: dapB (KIK02_24030). Alternatively: 2,3,4,5-Tetrahydrodipicolinate + NADP+ + H2O <=> (2S,4S)-4-Hydroxy-2,3,4,5-tetrahydrodipicolinate + NADPH + H+ (R04199, EC 1.17.1.8). Catalysed by 4-hydroxy-tetrahydrodipicolinate reductase: dapB.
(5) 2,3,4,5-Tetrahydrodipicolinate <=> LL-2,6-Diaminoheptanedioate. LL-2,6-Diaminoheptanedioate + 2-Oxoglutarate <=> 2,3,4,5-Tetrahydrodipicolinate + L-Glutamate + H2O (R07613, EC 2.6.1.83). Catalysed by LL-diaminopimelate aminotransferase: KIK02_02205, KIK02_19345.
(6) LL-2,6-Diaminoheptanedioate <=> meso-2,6-Diaminoheptanedioate (R02735, EC 5.1.1.7). Catalysed by diaminopimelate epimerase: KIK02_02560.
(7) meso-2,6-Diaminoheptanedioate <=> L-Lysine. meso-2,6-Diaminoheptanedioate <=> L-Lysine + CO2 (R00451, EC 4.1.1.20). Catalysed by diaminopimelate decarboxylase: lysA (KIK02_17720).

## Tryptophan biosynthesis, chorismate => tryptophan (module M00023, complete in this genome)
(1) Chorismate <=> Anthranilate. Chorismate + Ammonia <=> Anthranilate + Pyruvate + H2O (R00985, EC 4.1.3.27). Catalysed by anthranilate synthase component I: KIK02_09125; anthranilate synthase component II: KIK02_08460. Alternatively: Chorismate + L-Glutamine <=> Anthranilate + Pyruvate + L-Glutamate (R00986, EC 4.1.3.27). Catalysed by anthranilate synthase component I: KIK02_09125; anthranilate synthase component II: KIK02_08460.
(2) Anthranilate <=> N-(5-Phospho-D-ribosyl)anthranilate. N-(5-Phospho-D-ribosyl)anthranilate + Diphosphate <=> Anthranilate + 5-Phospho-alpha-D-ribose 1-diphosphate (R01073, EC 2.4.2.18). Catalysed by anthranilate phosphoribosyltransferase: trpD (KIK02_16270).
(3) N-(5-Phospho-D-ribosyl)anthranilate <=> 1-(2-Carboxyphenylamino)-1-deoxy-D-ribulose 5-phosphate (R03509, EC 5.3.1.24). Catalysed by phosphoribosylanthranilate isomerase: KIK02_22700.
(4) 1-(2-Carboxyphenylamino)-1-deoxy-D-ribulose 5-phosphate <=> Indoleglycerol phosphate. 1-(2-Carboxyphenylamino)-1-deoxy-D-ribulose 5-phosphate <=> Indoleglycerol phosphate + CO2 + H2O (R03508, EC 4.1.1.48). Catalysed by indole-3-glycerol phosphate synthase: trpC (KIK02_14445).
(5) Indoleglycerol phosphate <=> L-Tryptophan. L-Serine + Indoleglycerol phosphate <=> L-Tryptophan + D-Glyceraldehyde 3-phosphate + H2O (R02722, EC 4.2.1.20). Catalysed by tryptophan synthase alpha chain: trpA (KIK02_20930); tryptophan synthase beta chain: trpB (KIK02_15785).

## Glyoxylate cycle (module M00012, complete in this genome)
(1) Acetyl-CoA + Oxaloacetate <=> Citrate. Citrate + CoA <=> Acetyl-CoA + H2O + Oxaloacetate (R00351, EC 2.3.3.5). Catalysed by 2-methylcitrate synthase: KIK02_20260.
(2) Citrate <=> cis-Aconitate. Citrate <=> cis-Aconitate + H2O (R01325, EC 4.2.1.3). Catalysed by aconitate hydratase 2 / 2-methylisocitrate dehydratase: acnB (KIK02_10425).
(3) cis-Aconitate <=> Isocitrate. Isocitrate <=> cis-Aconitate + H2O (R01900, EC 4.2.1.3). Catalysed by aconitate hydratase 2 / 2-methylisocitrate dehydratase: acnB.
(4) Isocitrate <=> Glyoxylate. Isocitrate <=> Succinate + Glyoxylate (R00479, EC 4.1.3.1). Catalysed by isocitrate/methylisocitrate lyase: aceA (KIK02_03415).
(5) Acetyl-CoA + Glyoxylate <=> (S)-Malate. (S)-Malate + CoA <=> Acetyl-CoA + H2O + Glyoxylate (R00472, EC 2.3.3.9). Catalysed by malate synthase: aceB (KIK02_03420).
(6) (S)-Malate <=> Oxaloacetate. (S)-Malate + NAD+ <=> Oxaloacetate + NADH + H+ (R00342, EC 1.1.1.37). Catalysed by malate dehydrogenase: mdh (KIK02_00615).

## Threonine biosynthesis, aspartate => homoserine => threonine (module M00018, complete in this genome)
(1) L-Aspartate <=> 4-Phospho-L-aspartate. Reaction R00480 (KIK02_05970), as in step 1 of module M00527.
(2) 4-Phospho-L-aspartate <=> L-Aspartate 4-semialdehyde. Reaction R02291 (KIK02_21005), as in step 2 of module M00527.
(3) L-Aspartate 4-semialdehyde <=> L-Homoserine. L-Homoserine + NAD+ <=> L-Aspartate 4-semialdehyde + NADH + H+ (R01773, EC 1.1.1.3). Catalysed by homoserine dehydrogenase: KIK02_22950. Alternatively: L-Homoserine + NADP+ <=> L-Aspartate 4-semialdehyde + NADPH + H+ (R01775, EC 1.1.1.3). Catalysed by homoserine dehydrogenase: KIK02_22950.
(4) L-Homoserine <=> O-Phospho-L-homoserine. ATP + L-Homoserine <=> ADP + O-Phospho-L-homoserine (R01771, EC 2.7.1.39). Catalysed by homoserine kinase: KIK02_19980.
(5) O-Phospho-L-homoserine <=> L-Threonine. O-Phospho-L-homoserine + H2O <=> L-Threonine + Orthophosphate (R01466, EC 4.2.3.1). Catalysed by threonine synthase: KIK02_19050, KIK02_21350.

## Ornithine-ammonia cycle (module M00978, complete in this genome)
(1) Ammonia <=> L-Glutamine. ATP + L-Glutamate + Ammonia <=> ADP + Orthophosphate + L-Glutamine (R00253, EC 6.3.1.2). Catalysed by glutamine synthetase: glnA (KIK02_03600).
(2) L-Glutamine <=> Carbamoyl phosphate. 2 ATP + L-Glutamine + HCO3- + H2O <=> 2 ADP + Orthophosphate + L-Glutamate + Carbamoyl phosphate (R00575, EC 6.3.5.5). Catalysed by carbamoyl-phosphate synthase large subunit: carB (KIK02_17065); carbamoyl-phosphate synthase small subunit: carA (KIK02_04345).
(3) Carbamoyl phosphate <=> L-Citrulline. Carbamoyl phosphate + L-Ornithine <=> Orthophosphate + L-Citrulline (R01398, EC 2.1.3.3). Catalysed by ornithine carbamoyltransferase: argF (KIK02_03935).
(4) L-Citrulline <=> N-(L-Arginino)succinate. ATP + L-Citrulline + L-Aspartate <=> AMP + Diphosphate + N-(L-Arginino)succinate (R01954, EC 6.3.4.5). Catalysed by argininosuccinate synthase: KIK02_19200.
(5) N-(L-Arginino)succinate <=> L-Arginine. N-(L-Arginino)succinate <=> Fumarate + L-Arginine (R01086, EC 4.3.2.1). Catalysed by argininosuccinate lyase: argH (KIK02_17790).
(6) L-Arginine <=> CO2 + Ammonia. L-Arginine + 2 H2O <=> L-Ornithine + CO2 + 2 Ammonia (R13308, EC 3.5.3.27). Catalysed by arginine dihydrolase / ornithine cyclodeaminase: KIK02_13250.

## Leucine biosynthesis, 2-oxoisovalerate => 2-oxoisocaproate (module M00432, complete in this genome)
(1) 3-Methyl-2-oxobutanoic acid + Acetyl-CoA <=> alpha-Isopropylmalate. alpha-Isopropylmalate + CoA <=> Acetyl-CoA + 3-Methyl-2-oxobutanoic acid + H2O (R01213, EC 2.3.3.13). Catalysed by 2-isopropylmalate synthase: cimA (KIK02_10500), KIK02_17565, KIK02_18935.
(2) alpha-Isopropylmalate <=> (2R,3S)-3-Isopropylmalate. alpha-Isopropylmalate <=> 2-Isopropylmaleate + H2O (R03968, EC 4.2.1.33). Catalysed by 3-isopropylmalate/(R)-2-methylmalate dehydratase large subunit: leuC (KIK02_03400); 3-isopropylmalate/(R)-2-methylmalate dehydratase small subunit: leuD (KIK02_17465). Then: (2R,3S)-3-Isopropylmalate <=> 2-Isopropylmaleate + H2O (R04001, EC 4.2.1.33). Catalysed by 3-isopropylmalate/(R)-2-methylmalate dehydratase large subunit: leuC; 3-isopropylmalate/(R)-2-methylmalate dehydratase small subunit: leuD.
(3) (2R,3S)-3-Isopropylmalate => 4-Methyl-2-oxopentanoate. (2R,3S)-3-Isopropylmalate + NAD+ <=> (2S)-2-Isopropyl-3-oxosuccinate + NADH + H+ (R04426, EC 1.1.1.85). Catalysed by 3-isopropylmalate dehydrogenase: leuB (KIK02_14630). Then: 4-Methyl-2-oxopentanoate + CO2 <=> (2S)-2-Isopropyl-3-oxosuccinate (R01652). Non-enzymatic.

## dTDP-L-Rha biosynthesis, Glc-1P => dTDP-L-Rha (module M00793, complete in this genome)
(1) D-Glucose 1-phosphate <=> dTDP-glucose. dTTP + D-Glucose 1-phosphate <=> Diphosphate + dTDP-glucose (R02328, EC 2.7.7.24). Catalysed by glucose-1-phosphate thymidylyltransferase: KIK02_06380.
(2) dTDP-glucose <=> dTDP-4-oxo-6-deoxy-D-glucose. dTDP-glucose <=> dTDP-4-oxo-6-deoxy-D-glucose + H2O (R06513, EC 4.2.1.46). Catalysed by dTDP-glucose 4,6-dehydratase: rfbB (KIK02_06370).
(3) dTDP-4-oxo-6-deoxy-D-glucose <=> dTDP-4-dehydro-beta-L-rhamnose (R06514, EC 5.1.3.13). Catalysed by dTDP-4-dehydrorhamnose 3,5-epimerase: rfbC (KIK02_06385), rfbC (KIK02_22855).
(4) dTDP-4-dehydro-beta-L-rhamnose <=> dTDP-L-rhamnose. dTDP-L-rhamnose + NADP+ <=> dTDP-4-dehydro-beta-L-rhamnose + NADPH + H+ (R02777, EC 1.1.1.133). Catalysed by dTDP-4-dehydrorhamnose reductase: KIK02_10730, rfbD (KIK02_21395).

## Zeaxanthin biosynthesis, lycopene => beta-carotene => zeaxanthin (module M01045, complete in this genome)
(1) Lycopene <=> gamma-Carotene (R05341, EC 5.5.1.19). Catalysed by lycopene cyclase CruA: KIK02_03810; lycopene cyclase CruP: KIK02_02880.
(2) gamma-Carotene <=> beta-Carotene (R03824, EC 5.5.1.19). Catalysed by lycopene cyclase CruA: KIK02_03810; lycopene cyclase CruP: KIK02_02880.
(3) beta-Carotene <=> beta-Cryptoxanthin. beta-Carotene + 2 Reduced ferredoxin + H+ + Oxygen <=> beta-Cryptoxanthin + 2 Oxidized ferredoxin + H2O (R07558, EC 1.14.13.-). Catalysed by beta-carotene hydroxylase: KIK02_18850.
(4) beta-Cryptoxanthin <=> Zeaxanthin. beta-Cryptoxanthin + 2 Reduced ferredoxin + H+ + Oxygen <=> Zeaxanthin + 2 Oxidized ferredoxin + H2O (R07559, EC 1.14.13.-). Catalysed by beta-carotene hydroxylase: KIK02_18850.

## C10-C20 isoprenoid biosynthesis, bacteria (module M00364, complete in this genome)
(1) Dimethylallyl diphosphate + Isopentenyl diphosphate <=> Geranyl diphosphate. Dimethylallyl diphosphate + Isopentenyl diphosphate <=> Diphosphate + Geranyl diphosphate (R01658, EC 2.5.1.1). Catalysed by geranylgeranyl diphosphate synthase, type II: KIK02_11190.
(2) Geranyl diphosphate + Isopentenyl diphosphate <=> trans,trans-Farnesyl diphosphate. Geranyl diphosphate + Isopentenyl diphosphate <=> Diphosphate + trans,trans-Farnesyl diphosphate (R02003, EC 2.5.1.10). Catalysed by geranylgeranyl diphosphate synthase, type II: KIK02_11190.
(3) trans,trans-Farnesyl diphosphate + Isopentenyl diphosphate <=> Geranylgeranyl diphosphate. trans,trans-Farnesyl diphosphate + Isopentenyl diphosphate <=> Diphosphate + Geranylgeranyl diphosphate (R02061, EC 2.5.1.29). Catalysed by geranylgeranyl diphosphate synthase, type II: KIK02_11190.

## Cysteine biosynthesis, serine => cysteine (module M00021, complete in this genome)
(1) L-Serine <=> O-Acetyl-L-serine. L-Serine + Acetyl-CoA <=> O-Acetyl-L-serine + CoA (R00586, EC 2.3.1.30). Catalysed by serine O-acetyltransferase: KIK02_00345, cysE (KIK02_04035), cysE (KIK02_24580).
(2) O-Acetyl-L-serine + Hydrogen sulfide <=> L-Cysteine. O-Acetyl-L-serine + Hydrogen sulfide <=> L-Cysteine + Acetate (R00897, EC 2.5.1.47). Catalysed by cysteine synthase: cysK (KIK02_05790), KIK02_06080, cysK (KIK02_22060).

## Tocopherol/tocotorienol biosynthesis, homogentisate + phytyl/geranylgeranyl-PP => tocopherol/tocotorienol (module M00112, partly present)
(1) Phytyl diphosphate + Homogentisate <=> 2-Methyl-6-phytylquinol. Phytyl diphosphate + Homogentisate <=> 2-Methyl-6-phytylquinol + Diphosphate + CO2 (R07500, EC 2.5.1.115). Catalysed by homogentisate phytyltransferase / homogentisate geranylgeranyltransferase: KIK02_06040.
(2) 2-Methyl-6-phytylquinol <=> 2,3-Dimethyl-5-phytylquinol. Reaction R07501. No gene is listed for this step.
(3) 2,3-Dimethyl-5-phytylquinol <=> gamma-Tocopherol (R07502, EC 5.5.1.24). Catalysed by tocopherol cyclase: KIK02_22075.
(4) gamma-Tocopherol <=> alpha-Tocopherol. S-Adenosyl-L-methionine + gamma-Tocopherol <=> S-Adenosyl-L-homocysteine + alpha-Tocopherol (R07236, EC 2.1.1.95). Catalysed by tocopherol O-methyltransferase: KIK02_03895.
(5) From the product of step 1: 2-Methyl-6-phytylquinol <=> delta-Tocopherol (R07503, EC 5.5.1.24). Catalysed by tocopherol cyclase: KIK02_22075.
(6) delta-Tocopherol <=> beta-Tocopherol. delta-Tocopherol + S-Adenosyl-L-methionine <=> beta-Tocopherol + S-Adenosyl-L-homocysteine (R07504, EC 2.1.1.95). Catalysed by tocopherol O-methyltransferase: KIK02_03895.
(7) From the substrate of step 1: Geranylgeranyl diphosphate + Homogentisate <=> 6-Geranylgeranyl-2-methylbenzene-1,4-diol. Geranylgeranyl diphosphate + Homogentisate <=> Diphosphate + 6-Geranylgeranyl-2-methylbenzene-1,4-diol + CO2 (R10708, EC 2.5.1.116). Catalysed by homogentisate phytyltransferase / homogentisate geranylgeranyltransferase: KIK02_06040.
(8) 6-Geranylgeranyl-2-methylbenzene-1,4-diol <=> 6-Geranylgeranyl-2,3-dimethylbenzene-1,4-diol. Reaction R10710. No gene is listed for this step.
(9) 6-Geranylgeranyl-2,3-dimethylbenzene-1,4-diol <=> gamma-Tocotrienol. gamma-Tocotrienol <=> 6-Geranylgeranyl-2,3-dimethylbenzene-1,4-diol (R10624, EC 5.5.1.24). Catalysed by tocopherol cyclase: KIK02_22075.
(10) gamma-Tocotrienol <=> alpha-Tocotrienol. S-Adenosyl-L-methionine + gamma-Tocotrienol <=> S-Adenosyl-L-homocysteine + alpha-Tocotrienol (R10491, EC 2.1.1.95). Catalysed by tocopherol O-methyltransferase: KIK02_03895.
(11) From the product of step 7: 6-Geranylgeranyl-2-methylbenzene-1,4-diol <=> delta-Tocotrienol. delta-Tocotrienol <=> 6-Geranylgeranyl-2-methylbenzene-1,4-diol (R10623, EC 5.5.1.24). Catalysed by tocopherol cyclase: KIK02_22075.
(12) delta-Tocotrienol <=> beta-Tocotrienol. S-Adenosyl-L-methionine + delta-Tocotrienol <=> S-Adenosyl-L-homocysteine + beta-Tocotrienol (R10492, EC 2.1.1.95). Catalysed by tocopherol O-methyltransferase: KIK02_03895.

## Histidine biosynthesis, PRPP => histidine (module M00026, partly present)
(1) 5-Phospho-alpha-D-ribose 1-diphosphate <=> 1-(5-Phospho-D-ribosyl)-ATP. 1-(5-Phospho-D-ribosyl)-ATP + Diphosphate <=> ATP + 5-Phospho-alpha-D-ribose 1-diphosphate (R01071, EC 2.4.2.17). Catalysed by ATP phosphoribosyltransferase: KIK02_12425; ATP phosphoribosyltransferase regulatory subunit: KIK02_21415.
(2) 1-(5-Phospho-D-ribosyl)-ATP <=> Phosphoribosyl-AMP. 1-(5-Phospho-D-ribosyl)-ATP + H2O <=> Phosphoribosyl-AMP + Diphosphate (R04035, EC 3.6.1.31). Catalysed by phosphoribosyl-AMP cyclohydrolase / phosphoribosyl-ATP pyrophosphohydrolase: KIK02_15190.
(3) Phosphoribosyl-AMP <=> 5-(5-Phospho-D-ribosylaminoformimino)-1-(5-phosphoribosyl)-imidazole-4-carboxamide. Phosphoribosyl-AMP + H2O <=> 5-(5-Phospho-D-ribosylaminoformimino)-1-(5-phosphoribosyl)-imidazole-4-carboxamide (R04037, EC 3.5.4.19). Catalysed by phosphoribosyl-AMP cyclohydrolase / phosphoribosyl-ATP pyrophosphohydrolase: KIK02_15190.
(4) 5-(5-Phospho-D-ribosylaminoformimino)-1-(5-phosphoribosyl)-imidazole-4-carboxamide <=> N-(5'-Phospho-D-1'-ribulosylformimino)-5-amino-1-(5''-phospho-D-ribosyl)-4-imidazolecarboxamide (R04640, EC 5.3.1.16). Catalysed by phosphoribosylformimino-5-aminoimidazole carboxamide ribotide isomerase: hisA (KIK02_17290).
(5) N-(5'-Phospho-D-1'-ribulosylformimino)-5-amino-1-(5''-phospho-D-ribosyl)-4-imidazolecarboxamide <=> D-erythro-1-(Imidazol-4-yl)glycerol 3-phosphate. N-(5'-Phospho-D-1'-ribulosylformimino)-5-amino-1-(5''-phospho-D-ribosyl)-4-imidazolecarboxamide + L-Glutamine <=> D-erythro-1-(Imidazol-4-yl)glycerol 3-phosphate + 1-(5'-Phosphoribosyl)-5-amino-4-imidazolecarboxamide + L-Glutamate (R04558, EC 4.3.2.10). Catalysed by imidazole glycerol-phosphate synthase subunit HisF: hisF (KIK02_04885); imidazole glycerol-phosphate synthase subunit HisH: hisH (KIK02_17370).
(6) D-erythro-1-(Imidazol-4-yl)glycerol 3-phosphate <=> 3-(Imidazol-4-yl)-2-oxopropyl phosphate. D-erythro-1-(Imidazol-4-yl)glycerol 3-phosphate <=> 3-(Imidazol-4-yl)-2-oxopropyl phosphate + H2O (R03457, EC 4.2.1.19). Catalysed by imidazoleglycerol-phosphate dehydratase: hisB (KIK02_07110).
(7) 3-(Imidazol-4-yl)-2-oxopropyl phosphate <=> L-Histidinol phosphate. L-Histidinol phosphate + 2-Oxoglutarate <=> 3-(Imidazol-4-yl)-2-oxopropyl phosphate + L-Glutamate (R03243, EC 2.6.1.9). Catalysed by histidinol-phosphate aminotransferase: hisC (KIK02_07345).
(8) L-Histidinol phosphate <=> L-Histidinol. Reaction R03013. No gene is listed for this step.
(9) L-Histidinol <=> L-Histidinal. L-Histidinol + NAD+ <=> L-Histidinal + NADH + H+ (R03012, EC 1.1.1.23). Catalysed by histidinol dehydrogenase: hisD (KIK02_02100).
(10) L-Histidinal <=> L-Histidine. L-Histidinal + H2O + NAD+ <=> L-Histidine + NADH + H+ (R01163, EC 1.1.1.23). Catalysed by histidinol dehydrogenase: hisD.

## Phylloquinone biosynthesis, chorismate (+ phytyl-PP) => phylloquinol (module M00932, partly present)
(1) Chorismate <=> Isochorismate (R01717, EC 5.4.4.2). Catalysed by menaquinone-specific isochorismate synthase: KIK02_09370.
(2) Isochorismate <=> 2-Succinyl-5-enolpyruvyl-6-hydroxy-3-cyclohexene-1-carboxylate. Isochorismate + 2-Oxoglutarate <=> 2-Succinyl-5-enolpyruvyl-6-hydroxy-3-cyclohexene-1-carboxylate + CO2 (R08165, EC 2.2.1.9). Catalysed by 2-succinyl-5-enolpyruvyl-6-hydroxy-3-cyclohexene-1-carboxylate synthase: menD (KIK02_09365).
